GTP Degradation and Molybdenum Cofactor Biosynthesis (SMP0468131)

Organism: Succinatimonas hippei YIT 12066
Category: Metabolite Pathway / Metabolic
Propagated by homology from SMP0001902

Summary:
GTP, produced in the nucleotide de novo biosyntheis pathway, interacts with a water molecule through a GTP cyclohydrolase resulting in a formate, hydrogen ion and a 7,8-dihydroneopterin 3'-triphosphate. The latter compound interacts with a water molecule through a dihydroneopterin triphosphate pyrophosphohydrolase resulting in the release of a pyrophosphate, a hydrogen ion and a 7,8-dihydroneopterin 3'-phosphate. The latter compound interacts with water spontaneously resulting in the release of a phosphate and a 7,8 dihydroneopterin. The latter compound interacts with a dihydroneopterin aldolase resulting in the release of a glycolaldehyde and a 6-hydroxymethyl-7,8-dihydropterin. This compound then is then diphosphorylated by reacting with a ATP driven 6-hydroxymethyl-7,8-dihydropterin pyrophosphokinase resulting in the release of a hydrogen ion, an AMP and 6-hydroxymethyl-7,8-dihydropterin diphosphate. GTP interacts with a cyclic pyranopterin monophosphate synthase resulting in the release of a diphosphate and a cyclic pyranopterin phosphate. The latter compound interacts with a thiocarboxylated small subunit of molybdopterin synthase (a protein) and a water molecule through a molybdopterin synthase resulting in the release of 4 hydrogen ions, 2 small subunits of molybdopterin synthase and a molybdopterin. The molybdopterin interacts with an ATP and a hydrogen ion through a molybdopterin adenylyltransferase resulting in the release of a diphosphate and a molybdopterin adenine dinucleotide. The latter compound is then metabolized by a hydrogen ion and a molybdate through a molybdopterin molybdenumtransferase resulting in the release of an AMP, a water molecule and a molybdopterin cofactor. The molybdopterin cofactor can procede to the guanylyl molybdenum cofactor biosynthesis pathway or it can be metabolized into a cytidylyl molybdenum cofactor by interacting with a CTP and a hydrogen ion through a molybdenym cofactor cytidylyltransferase resulting in the release of a pyrophosphate and a cytidyllyl molybdenum cofactor